Model Exported from COBRA Toolbox (emilpaulitz/PCM): MetaCyc:adenosine ribonucleotides de novo biosynthesis
Organism: an organism or community that the file does not name
3 reactions and 4 genes.

1. IMP_L-Aspartate ligase (IMPAL_h), EC 6.3.4.4
   Guanosine triphosphate + Aspartate + Inosine 5-Monophosphate -> Orthophosphate + Guanosine diphosphate + 2 H+, proton + adenylo-succinate  (chloroplast)
   Genes: ATYo_0_3G52510

2. N6-(1,2-dicarboxyethyl)AMP AMP-lyase (fumarate-forming) (R01083), EC 4.3.2.2
   adenylo-succinate -> Adenosine 5-monophosphate + Fumarate  (chloroplast)
   Genes: ATYo_0_1G41590 or ATYo_0_4G25990

3. ATP:AMP phosphotransferase (R00127), EC 2.7.4.3
   Adenosine 5-triphosphate + Adenosine 5-monophosphate <-> 2 Adenosine 5-diphosphate  (chloroplast)
   Genes: ATYo_0_5G35790

Genes: ATYo_0_5G35790, ATYo_0_1G41590, ATYo_0_4G25990, ATYo_0_3G52510